One subsystem of ModelinRefCondition_adcobhex_c (bgoli/cbmpy-dev), a genome-scale metabolic model of an organism or community that the file does not name: 11 reactions.
The model file names no subsystems; reactions are grouped by the subsystem or pathway that their identifiers have in BiGG, VMH, KEGG or MetaCyc, so a group may be only a fragment of its pathway.

reaction | equation | compartment | EC | gene rule | PMID
iron (II) transport via ABC system (periplasm) | ATP [cytosol] + H2O [cytosol] + Fe2+ [periplasm] => ADP [cytosol] + H+ [cytosol] + Phosphate [cytosol] + Fe2+ [cytosol] | several | - | - | -
Cobalt (Co+2) ABC transporter (periplasm) | ATP [cytosol] + H2O [cytosol] + Co2+ [cytosol] => ADP [cytosol] + H+ [cytosol] + Phosphate [cytosol] + Co2+ [periplasm] | several | - | - | -
sulfate transport via ABC system (periplasm) | ATP [cytosol] + H2O [cytosol] + Sulfate [periplasm] => ADP [cytosol] + H+ [cytosol] + Phosphate [cytosol] + Sulfate [cytosol] | several | 3.6.3.25 | - | -
sodium transport out via proton antiport (cytoplasm to periplasm) | H+ [periplasm] + Sodium [cytosol] <=> H+ [cytosol] + Sodium [periplasm] | several | - | - | -
phosphate transport via ABC system (uptake, periplasm) | ATP [cytosol] + H2O [cytosol] + Phosphate [periplasm] => ADP [cytosol] + H+ [cytosol] + 2 Phosphate [cytosol] | several | 3.6.3.27 | - | -
ammonia ireversible transport (periplasm) | H+ [periplasm] + Ammonium [periplasm] => H+ [cytosol] + Ammonium [cytosol] | several | - | - | -
calcium (Ca+2) transport out via proton antiport (periplasm) | H+ [periplasm] + Calcium [cytosol] => H+ [cytosol] + Calcium [periplasm] | several | - | - | -
magnesium (+2) transport in via P-type Atpase | ATP [cytosol] + H2O [cytosol] + magnesium [periplasm] => ADP [cytosol] + H+ [cytosol] + Phosphate [cytosol] + magnesium [cytosol] | several | - | - | -
molybdate transport via ABC system (periplasm) | ATP [cytosol] + H2O [cytosol] + Molybdate [periplasm] => ADP [cytosol] + H+ [cytosol] + Phosphate [cytosol] + Molybdate [cytosol] | several | 3.6.3.29 | - | -
Zinc (Zn+2) ABC transporter (periplasm) | ATP [cytosol] + H2O [cytosol] + Zinc [cytosol] => ADP [cytosol] + H+ [cytosol] + Phosphate [cytosol] + Zinc [periplasm] | several | 3.6.3.5 | - | -
zinc (Zn+2) transport via ABC system (periplasm) | ATP [cytosol] + H2O [cytosol] + Zinc [periplasm] => ADP [cytosol] + H+ [cytosol] + Phosphate [cytosol] + Zinc [cytosol] | several | 3.6.3.5 | - | -

Subsystem: Inorganic Ion Transport and Metabolism